Glutamate metabolism in an organism or community that the file does not name
Subsystem of SRR9220738.asm1 (Gibbons-Lab/2021_microbiome_course_data), a genome-scale metabolic model of an organism or community that the file does not name. It holds 7 reactions and 13 genes.
The model file names no subsystems; reactions are grouped by the subsystem or pathway that their identifiers have in BiGG, VMH, KEGG or MetaCyc, so a group may be only a fragment of its pathway.

- N-Acetyl-D-glucosamine 1-phosphate + H+ + UTP ⇌ Diphosphate + UDP-N-acetyl-D-galactosamine in the cytosol. UDP N acetylglucosamine diphosphorylase (EC 2.7.7.23), encoded by k141_35_363.
- ATP + L-Glutamate + Ammonium → ADP + L-Glutamine + H+ + Phosphate in the cytosol. Glutamine synthetase (EC 6.3.1.2), encoded by k141_33_195 or k141_33_21.
- L-Glutamine + H2O → L-Glutamate + Ammonium in the cytosol. Glutaminase (EC 1.4.1.13, 1.4.7.1, 3.5.1.2, 3.5.1.38, 4.3.3.6, 6.3.4.2, 6.3.5.2, 6.3.5.4, 6.3.5.5), encoded by k141_35_253 or k141_35_326 or k141_35_77 or k141_35_78 or (k141_22_100 and k141_22_101).
- L-Glutamate + H2O + NAD+ ⇌ 2-Oxoglutarate + H+ + NADH + Ammonium in the cytosol. Glutamate dehydrogenase  NAD (EC 1.4.1.2, 1.4.1.3, 1.4.1.4), encoded by k141_15_40.
- L-Glutamate + H2O + NADP+ ⇌ 2-Oxoglutarate + H+ + NADPH + Ammonium in the cytosol. Glutamate dehydrogenase (NADP) (EC 1.4.1.13, 1.4.1.3, 1.4.1.4), encoded by k141_15_40 or (k141_15_79 and k141_35_325).
- 2-Oxoglutarate + L-Glutamine + H+ + NADH → 2 L-Glutamate + NAD+ in the cytosol. Glutamate synthase  NADH2 (EC 1.4.1.14), encoded by k141_26_32 or k141_35_325 or k141_35_326 or (k141_35_325 and k141_35_326).
- 2-Oxoglutarate + L-Glutamine + H+ + NADPH → 2 L-Glutamate + NADP+ in the cytosol. Glutamate synthase (NADPH) (EC 1.4.1.13), encoded by k141_26_32 or k141_35_325 or k141_35_326 or (k141_15_79 and k141_35_325) or (k141_35_325 and k141_35_326).

Genes: k141_33_195, k141_33_21, k141_15_40, k141_15_79, k141_35_325, k141_35_253, k141_35_326, k141_35_77, k141_35_78, k141_22_100, k141_22_101, k141_26_32, k141_35_363